A KEGG organism pathway
Organism: Enterococcus thailandicus (Prokaryotes > Bacteria > Bacilli > Enterococcus)
Projected from a reference pathway through KEGG orthologs, so not all of it need apply to this organism.

## Reaction sequence 1
(1) Acetyl-[acyl-carrier protein] + Malonyl-[acyl-carrier protein] => Acetoacetyl-[acp]. Acetyl-[acyl-carrier protein] + Malonyl-[acyl-carrier protein] <=> Acetoacetyl-[acp] + CO2 + Acyl-carrier protein (R04355, EC 2.3.1.179). Catalysed by 3-oxoacyl-[acyl-carrier-protein] synthase II: fabF (CK496_08165).
(2) Acetoacetyl-[acp] => (3R)-3-Hydroxybutanoyl-[acyl-carrier protein]. (3R)-3-Hydroxybutanoyl-[acyl-carrier protein] + NADP+ <=> Acetoacetyl-[acp] + NADPH + H+ (R04533, EC 1.1.1.100). Catalysed by 3-oxoacyl-[acyl-carrier protein] reductase: CK496_00645, fabG (CK496_08170), CK496_11840.
(3) (3R)-3-Hydroxybutanoyl-[acyl-carrier protein] => But-2-enoyl-[acyl-carrier protein]. (3R)-3-Hydroxybutanoyl-[acyl-carrier protein] <=> But-2-enoyl-[acyl-carrier protein] + H2O (R04428, EC 4.2.1.59). Catalysed by 3-hydroxyacyl-[acyl-carrier-protein] dehydratase: fabZ (CK496_07305), fabZ (CK496_08155).
(4) But-2-enoyl-[acyl-carrier protein] => Butyryl-[acp]. Butyryl-[acp] + NAD+ <=> But-2-enoyl-[acyl-carrier protein] + NADH + H+ (R04429, EC 1.3.1.9). Catalysed by enoyl-[acyl-carrier protein] reductase I: CK496_07310; enoyl-[acyl-carrier protein] reductase II: CK496_05855. Alternatively: Butyryl-[acp] + NADP+ <=> But-2-enoyl-[acyl-carrier protein] + NADPH + H+ (R04430, EC 1.3.1.10). Catalysed by enoyl-[acyl-carrier protein] reductase I: CK496_07310.
(5) Butyryl-[acp] + Malonyl-[acyl-carrier protein] => 3-Oxohexanoyl-[acp]. Butyryl-[acp] + Malonyl-[acyl-carrier protein] <=> 3-Oxohexanoyl-[acp] + CO2 + Acyl-carrier protein (R04952, EC 2.3.1.179). Catalysed by 3-oxoacyl-[acyl-carrier-protein] synthase II: fabF.
(6) 3-Oxohexanoyl-[acp] => (3R)-3-Hydroxyhexanoyl-[acyl-carrier protein]. (3R)-3-Hydroxyhexanoyl-[acyl-carrier protein] + NADP+ <=> 3-Oxohexanoyl-[acp] + NADPH + H+ (R04953, EC 1.1.1.100). Catalysed by 3-oxoacyl-[acyl-carrier protein] reductase: CK496_00645, fabG, CK496_11840.
(7) (3R)-3-Hydroxyhexanoyl-[acyl-carrier protein] => trans-Hex-2-enoyl-[acp]. (3R)-3-Hydroxyhexanoyl-[acyl-carrier protein] <=> trans-Hex-2-enoyl-[acp] + H2O (R04954, EC 4.2.1.59). Catalysed by 3-hydroxyacyl-[acyl-carrier-protein] dehydratase: fabZ.
(8) trans-Hex-2-enoyl-[acp] => Hexanoyl-[acp]. Hexanoyl-[acp] + NAD+ <=> trans-Hex-2-enoyl-[acp] + NADH + H+ (R04955, EC 1.3.1.9). Catalysed by enoyl-[acyl-carrier protein] reductase I: CK496_07310; enoyl-[acyl-carrier protein] reductase II: CK496_05855. Alternatively: Hexanoyl-[acp] + NADP+ <=> trans-Hex-2-enoyl-[acp] + NADPH + H+ (R04956, EC 1.3.1.10). Catalysed by enoyl-[acyl-carrier protein] reductase I: CK496_07310.
(9) Hexanoyl-[acp] + Malonyl-[acyl-carrier protein] => 3-Oxooctanoyl-[acp]. Hexanoyl-[acp] + Malonyl-[acyl-carrier protein] <=> 3-Oxooctanoyl-[acp] + CO2 + Acyl-carrier protein (R04957, EC 2.3.1.179). Catalysed by 3-oxoacyl-[acyl-carrier-protein] synthase II: fabF.
(10) 3-Oxooctanoyl-[acp] => (3R)-3-Hydroxyoctanoyl-[acyl-carrier protein]. (3R)-3-Hydroxyoctanoyl-[acyl-carrier protein] + NADP+ <=> 3-Oxooctanoyl-[acp] + NADPH + H+ (R04536, EC 1.1.1.100). Catalysed by 3-oxoacyl-[acyl-carrier protein] reductase: CK496_00645, fabG, CK496_11840.
(11) (3R)-3-Hydroxyoctanoyl-[acyl-carrier protein] => trans-Oct-2-enoyl-[acp]. (3R)-3-Hydroxyoctanoyl-[acyl-carrier protein] <=> trans-Oct-2-enoyl-[acp] + H2O (R04537, EC 4.2.1.59). Catalysed by 3-hydroxyacyl-[acyl-carrier-protein] dehydratase: fabZ.
(12) trans-Oct-2-enoyl-[acp] => Octanoyl-[acp]. Octanoyl-[acp] + NAD+ <=> trans-Oct-2-enoyl-[acp] + NADH + H+ (R04958, EC 1.3.1.9). Catalysed by enoyl-[acyl-carrier protein] reductase I: CK496_07310; enoyl-[acyl-carrier protein] reductase II: CK496_05855. Alternatively: Octanoyl-[acp] + NADP+ <=> trans-Oct-2-enoyl-[acp] + NADPH + H+ (R04959, EC 1.3.1.10). Catalysed by enoyl-[acyl-carrier protein] reductase I: CK496_07310.
(13) Octanoyl-[acp] + Malonyl-[acyl-carrier protein] => 3-Oxodecanoyl-[acp]. Octanoyl-[acp] + Malonyl-[acyl-carrier protein] <=> 3-Oxodecanoyl-[acp] + CO2 + Acyl-carrier protein (R04960, EC 2.3.1.179). Catalysed by 3-oxoacyl-[acyl-carrier-protein] synthase II: fabF.
(14) 3-Oxodecanoyl-[acp] => (3R)-3-Hydroxydecanoyl-[acyl-carrier protein]. (3R)-3-Hydroxydecanoyl-[acyl-carrier protein] + NADP+ <=> 3-Oxodecanoyl-[acp] + NADPH (R04534, EC 1.1.1.100). Catalysed by 3-oxoacyl-[acyl-carrier protein] reductase: CK496_00645, fabG, CK496_11840.
(15) (3R)-3-Hydroxydecanoyl-[acyl-carrier protein] => trans-Dec-2-enoyl-[acp]. (3R)-3-Hydroxydecanoyl-[acyl-carrier protein] <=> trans-Dec-2-enoyl-[acp] + H2O (R04535, EC 4.2.1.59). Catalysed by 3-hydroxyacyl-[acyl-carrier-protein] dehydratase: fabZ.
(16) trans-Dec-2-enoyl-[acp] => Decanoyl-[acp]. Decanoyl-[acp] + NAD+ <=> trans-Dec-2-enoyl-[acp] + NADH + H+ (R04961, EC 1.3.1.9). Catalysed by enoyl-[acyl-carrier protein] reductase I: CK496_07310; enoyl-[acyl-carrier protein] reductase II: CK496_05855. Alternatively: Decanoyl-[acp] + NADP+ <=> trans-Dec-2-enoyl-[acp] + NADPH + H+ (R04962, EC 1.3.1.10). Catalysed by enoyl-[acyl-carrier protein] reductase I: CK496_07310.
(17) Decanoyl-[acp] + Malonyl-[acyl-carrier protein] => 3-Oxododecanoyl-[acp]. Decanoyl-[acp] + Malonyl-[acyl-carrier protein] <=> 3-Oxododecanoyl-[acp] + CO2 + Acyl-carrier protein (R04963, EC 2.3.1.179). Catalysed by 3-oxoacyl-[acyl-carrier-protein] synthase II: fabF.
(18) 3-Oxododecanoyl-[acp] => (3R)-3-Hydroxydodecanoyl-[acyl-carrier protein]. (3R)-3-Hydroxydodecanoyl-[acyl-carrier protein] + NADP+ <=> 3-Oxododecanoyl-[acp] + NADPH + H+ (R04964, EC 1.1.1.100). Catalysed by 3-oxoacyl-[acyl-carrier protein] reductase: CK496_00645, fabG, CK496_11840.
(19) (3R)-3-Hydroxydodecanoyl-[acyl-carrier protein] => trans-Dodec-2-enoyl-[acp]. (3R)-3-Hydroxydodecanoyl-[acyl-carrier protein] <=> trans-Dodec-2-enoyl-[acp] + H2O (R04965, EC 4.2.1.59). Catalysed by 3-hydroxyacyl-[acyl-carrier-protein] dehydratase: fabZ.
(20) trans-Dodec-2-enoyl-[acp] => Dodecanoyl-[acyl-carrier protein]. Dodecanoyl-[acyl-carrier protein] + NAD+ <=> trans-Dodec-2-enoyl-[acp] + NADH + H+ (R04724, EC 1.3.1.9). Catalysed by enoyl-[acyl-carrier protein] reductase I: CK496_07310; enoyl-[acyl-carrier protein] reductase II: CK496_05855. Alternatively: Dodecanoyl-[acyl-carrier protein] + NADP+ <=> trans-Dodec-2-enoyl-[acp] + NADPH + H+ (R04725, EC 1.3.1.10). Catalysed by enoyl-[acyl-carrier protein] reductase I: CK496_07310.
(21) Dodecanoyl-[acyl-carrier protein] + Malonyl-[acyl-carrier protein] => 3-Oxotetradecanoyl-[acp]. Dodecanoyl-[acyl-carrier protein] + Malonyl-[acyl-carrier protein] <=> 3-Oxotetradecanoyl-[acp] + CO2 + Acyl-carrier protein (R04726, EC 2.3.1.179). Catalysed by 3-oxoacyl-[acyl-carrier-protein] synthase II: fabF.
(22) 3-Oxotetradecanoyl-[acp] => (3R)-3-Hydroxytetradecanoyl-[acyl-carrier protein]. (3R)-3-Hydroxytetradecanoyl-[acyl-carrier protein] + NADP+ <=> 3-Oxotetradecanoyl-[acp] + NADPH + H+ (R04566, EC 1.1.1.100). Catalysed by 3-oxoacyl-[acyl-carrier protein] reductase: CK496_00645, fabG, CK496_11840.
(23) (3R)-3-Hydroxytetradecanoyl-[acyl-carrier protein] => trans-Tetradec-2-enoyl-[acp]. (3R)-3-Hydroxytetradecanoyl-[acyl-carrier protein] <=> trans-Tetradec-2-enoyl-[acp] + H2O (R04568, EC 4.2.1.59). Catalysed by 3-hydroxyacyl-[acyl-carrier-protein] dehydratase: fabZ.
(24) trans-Tetradec-2-enoyl-[acp] => Tetradecanoyl-[acp]. Tetradecanoyl-[acp] + NAD+ <=> trans-Tetradec-2-enoyl-[acp] + NADH + H+ (R04966, EC 1.3.1.9). Catalysed by enoyl-[acyl-carrier protein] reductase I: CK496_07310; enoyl-[acyl-carrier protein] reductase II: CK496_05855. Alternatively: Tetradecanoyl-[acp] + NADP+ <=> trans-Tetradec-2-enoyl-[acp] + NADPH + H+ (R04967, EC 1.3.1.10). Catalysed by enoyl-[acyl-carrier protein] reductase I: CK496_07310.
(25) Tetradecanoyl-[acp] + Malonyl-[acyl-carrier protein] => 3-Oxohexadecanoyl-[acp]. Tetradecanoyl-[acp] + Malonyl-[acyl-carrier protein] <=> 3-Oxohexadecanoyl-[acp] + CO2 + Acyl-carrier protein (R04968, EC 2.3.1.179). Catalysed by 3-oxoacyl-[acyl-carrier-protein] synthase II: fabF.
(26) 3-Oxohexadecanoyl-[acp] => (3R)-3-Hydroxypalmitoyl-[acyl-carrier protein]. (3R)-3-Hydroxypalmitoyl-[acyl-carrier protein] + NADP+ <=> 3-Oxohexadecanoyl-[acp] + NADPH + H+ (R04543, EC 1.1.1.100). Catalysed by 3-oxoacyl-[acyl-carrier protein] reductase: CK496_00645, fabG, CK496_11840.
(27) (3R)-3-Hydroxypalmitoyl-[acyl-carrier protein] => trans-Hexadec-2-enoyl-[acp]. (3R)-3-Hydroxypalmitoyl-[acyl-carrier protein] <=> trans-Hexadec-2-enoyl-[acp] + H2O (R04544, EC 4.2.1.59). Catalysed by 3-hydroxyacyl-[acyl-carrier-protein] dehydratase: fabZ.
(28) trans-Hexadec-2-enoyl-[acp] => Hexadecanoyl-[acp]. Hexadecanoyl-[acp] + NAD+ <=> trans-Hexadec-2-enoyl-[acp] + NADH + H+ (R04969, EC 1.3.1.9). Catalysed by enoyl-[acyl-carrier protein] reductase I: CK496_07310; enoyl-[acyl-carrier protein] reductase II: CK496_05855. Alternatively: Hexadecanoyl-[acp] + NADP+ <=> trans-Hexadec-2-enoyl-[acp] + NADPH + H+ (R04970, EC 1.3.1.10). Catalysed by enoyl-[acyl-carrier protein] reductase I: CK496_07310.

## Reaction sequence 2 (genes listed for only part of it)
(1) Acetyl-CoA => Malonyl-CoA. ATP + Acetyl-CoA + HCO3- <=> ADP + Orthophosphate + Malonyl-CoA (R00742, EC 6.4.1.2). Catalysed by acetyl-CoA carboxylase, biotin carboxylase subunit: accC (CK496_08150); acetyl-CoA carboxylase carboxyl transferase subunit alpha: CK496_08140; acetyl-CoA carboxylase carboxyl transferase subunit beta: CK496_08145; acetyl-CoA carboxylase biotin carboxyl carrier protein: accB (CK496_08160).
(2) Malonyl-CoA => Malonyl-[acyl-carrier protein]. Malonyl-CoA + Acyl-carrier protein <=> CoA + Malonyl-[acyl-carrier protein] (R01626, EC 2.3.1.39). Catalysed by [acyl-carrier-protein] S-malonyltransferase: fabD (CK496_08175).
(3) From the substrate of step 1: Acetyl-CoA => Acetyl-[acyl-carrier protein]. Reaction R01624. No gene is listed for this step.
(4) Acetyl-[acyl-carrier protein] + Malonyl-[acyl-carrier protein] => Acetoacetyl-[acp]. Reaction R04355 (fabF), as in step 1 of reaction sequence 1.
  Alternative to steps 3-4: Acetyl-CoA + Malonyl-[acyl-carrier protein] => Acetoacetyl-[acp]. Acetyl-CoA + Malonyl-[acyl-carrier protein] <=> Acetoacetyl-[acp] + CoA + CO2 (R10707, EC 2.3.1.180). Catalysed by 3-oxoacyl-[acyl-carrier-protein] synthase III: CK496_08185.

## Further reactions
  3-Oxohexanoyl-CoA <=> Butanoyl-CoA + Acetyl-CoA. Acetyl-CoA + Butanoyl-CoA <=> CoA + 3-Oxohexanoyl-CoA (R01177, EC 2.3.1.9). Catalysed by acetyl-CoA C-acetyltransferase: CK496_05835.
  Acetoacetyl-CoA <=> Acetyl-CoA. 2 Acetyl-CoA <=> CoA + Acetoacetyl-CoA (R00238, EC 2.3.1.9). Catalysed by acetyl-CoA C-acetyltransferase: CK496_05835.
  Hexadecanoyl-[acp] => 3-Oxostearoyl-[acp]. Hexadecanoyl-[acp] + Malonyl-[acyl-carrier protein] <=> 3-Oxostearoyl-[acp] + Acyl-carrier protein + CO2 (R07762, EC 2.3.1.179). Catalysed by 3-oxoacyl-[acyl-carrier-protein] synthase II: fabF.
  3-Oxostearoyl-[acp] => (3R)-3-Hydroxyoctadecanoyl-[acyl-carrier protein]. 3-Oxostearoyl-[acp] + NADPH + H+ <=> (3R)-3-Hydroxyoctadecanoyl-[acyl-carrier protein] + NADP+ (R07763, EC 1.1.1.100). Catalysed by 3-oxoacyl-[acyl-carrier protein] reductase: CK496_00645, fabG, CK496_11840.
  (3R)-3-Hydroxyoctadecanoyl-[acyl-carrier protein] => (2E)-Octadecenoyl-[acp]. (3R)-3-Hydroxyoctadecanoyl-[acyl-carrier protein] <=> (2E)-Octadecenoyl-[acp] + H2O (R07764, EC 2.3.1.-, 4.2.1.-). Catalysed by 3-hydroxyacyl-[acyl-carrier-protein] dehydratase: fabZ.
  (2E)-Octadecenoyl-[acp] => Octadecanoyl-[acyl-carrier protein]. (2E)-Octadecenoyl-[acp] + NADH + H+ <=> Octadecanoyl-[acyl-carrier protein] + NAD+ (R07765, EC 1.3.1.9). Catalysed by enoyl-[acyl-carrier protein] reductase I: CK496_07310; enoyl-[acyl-carrier protein] reductase II: CK496_05855.

Name of this pathway: Fatty acid metabolism - Enterococcus thailandicus
KEGG pathway eth01212
Class: Pathway map

## Modules complete in this genome
  Fatty acid biosynthesis, initiation (M00082)
  Fatty acid biosynthesis, elongation (M00083)
